One subsystem of AGORA2 Streptococcus agalactiae GB00901, a genome-scale metabolic model of Streptococcus agalactiae GB00901, version 2.01: 19 reactions and 12 genes.

reaction | equation | compartment | EC | gene rule | PMID
beta-fructofuranosidase | H2O + Sucrose 6-phosphate => D-Fructose + D-Glucose 6-phosphate | cytosol | 3.2.1.26 | - | -
glycogen synthase (ADPGlc) | ADP alpha-D-glucoside(2-) => ADP + Glycogen + H+ | cytosol | 2.4.1.21 | SAG0353_RS117295 | -
glycogen phosphorylase | Glycogen + phosphate => D-Glucose 1-phosphate | cytosol | - | glgP [WP_000197731.1] or SAG0353_RS115730 | -
3 phospho D glyceroyl phosphate alpha D glucose 1 phosphate 6 phosphotransferase | 3-Phospho-D-glyceroyl phosphate + D-Glucose 1-phosphate => 3-Phospho-D-glycerate + Alpha-D-Glucose 1,6-bisphosphate | cytosol | - | SAG0353_RS117015 | -
D Glucose 1 phosphate D glucose 1 phosphate 6 phosphotransferase irreversible | 2 D-Glucose 1-phosphate + H+ => Alpha-D-Glucose 1,6-bisphosphate + D-glucose | cytosol | - | WP_001062631.1 | -
Sucrose:sucrose 1F-beta-D-fructosyltransferase | 2 Sucrose <=> 1F-beta-D-Fructosylsucrose + D-glucose | cytosol | - | QOR44_RS01680 [WP_000276183.1] or SAG0353_RS114015 | -
Maltodextrin phosphorylase (maltopentaose) | maltopentaose + phosphate <=> D-Glucose 1-phosphate + Maltotetraose | cytosol | 2.4.1.1 | glgP [WP_000197731.1] or SAG0353_RS115730 | -
Maltodextrin phosphorylase (maltohexaose) | Maltohexaose + phosphate <=> D-Glucose 1-phosphate + maltopentaose | cytosol | 2.4.1.1 | glgP [WP_000197731.1] or SAG0353_RS115730 | -
Maltodextrin phosphorylase (maltoheptaose) | maltoheptaose + phosphate <=> D-Glucose 1-phosphate + Maltohexaose | cytosol | 2.4.1.1 | glgP [WP_000197731.1] or SAG0353_RS115730 | -
Amylomaltase (maltohexaose) | Maltose + Maltohexaose => D-glucose + maltoheptaose | cytosol | 2.4.1.25 | SAG0353_RS115735 | -
Amylomaltase (maltopentaose) | Maltose + maltopentaose => D-glucose + Maltohexaose | cytosol | 2.4.1.25 | SAG0353_RS115735 | -
Amylomaltase (maltotetraose) | Maltose + Maltotetraose => D-glucose + maltopentaose | cytosol | 2.4.1.25 | SAG0353_RS115735 | -
maltose-6-phosphate hydrolase | H2O + Maltose 6-phosphate => D-Glucose 6-phosphate + D-glucose | cytosol | 3.2.1.122 | - | -
Maltodextrin Glucosidase (Maltotriose) | H2O + maltotriose => D-glucose + Maltose | cytosol | 3.2.1.20 | - | -
Amylomaltase (maltotriose) | Maltose + maltotriose => D-glucose + Maltotetraose | cytosol | 2.4.1.25 | SAG0353_RS115735 | -
maltose O-acetyltransferase | Acetyl-CoA + Maltose <=> Acetyl-maltose + CoA | cytosol | 2.3.1.79 | SAG0353_RS111735 | -
pullulane hydrolysis by alpha-1,6 pullulanase and alpha-amylase | 399 H2O + pullulan (n=1200 repeat units, alpha-1,4 and alph-1,6 bounds) => 400 maltotriose | extracellular space | 3.2.1.41 | - | -
trehalose-6-phosphate hydrolase | H2O + alpha,alpha-Trehalose 6-phosphate => D-Glucose 6-phosphate + D-glucose | cytosol | 3.2.1.93 | SAG0353_RS119740 | -
Alpha, Alpha-Trehalase | H2O + Trehalose => 2 D-glucose | cytosol | 3.2.1.28 | WP_000966723.1 or SAG0353_RS118060 | -

Subsystem: Starch and sucrose metabolism